gaz_fluxes_update (AzizBenA/iABA974_SoF1_GEM): Arginine and proline metabolism
Organism: an organism or community that the file does not name
37 reactions and 35 genes.
The model file names no subsystems; reactions are grouped by the subsystem or pathway that their identifiers have in BiGG, VMH, KEGG or MetaCyc, so a group may be only a fragment of its pathway.

1. Acetylornithine deacetylase, EC 3.5.1.14, 3.5.1.16
   N2-Acetyl-L-ornithine + H2O → Acetate + Ornithine  (cytosol)
   Genes: AAFOLC_12265 or AAFOLC_14555 or AAFOLC_14890 or AAFOLC_20205

2. Ornithine carbamoyltransferase, EC 2.1.3.3
   Carbamoyl phosphate + Ornithine ⇌ L-Citrulline + H+ + Phosphate  (cytosol)
   Genes: AAFOLC_05210

3. Argininosuccinate synthase, EC 6.3.4.5
   L-Aspartate + ATP + L-Citrulline → AMP + N(omega)-(L-Arginino)succinate + H+ + Diphosphate  (cytosol)
   Genes: AAFOLC_00835

4. Argininosuccinate lyase, EC 4.3.2.1
   N(omega)-(L-Arginino)succinate ⇌ L-Arginine + Fumarate  (cytosol)
   Genes: AAFOLC_02920

5. Arginine racemase
   L-Arginine ⇌ D-Arginine  (cytosol)

6. Ornithine Decarboxylase, EC 4.1.1.17
   H+ + Ornithine → CO2 + Putrescine  (cytosol)
   Genes: AAFOLC_00965

7. Putrescine Transaminase, EC 2.6.1.29, 2.6.1.82
   2-Oxoglutarate + Putrescine → 4-Aminobutanal + L-Glutamate  (cytosol)
   Genes: AAFOLC_09890 or AAFOLC_10795

8. Aminobutyraldehyde dehydrogenase, EC 1.2.1.-, 1.2.1.19, 1.2.1.3
   4-Aminobutanal + H2O + NAD+ → 4-Aminobutanoate + 2 H+ + NADH  (cytosol)
   Genes: AAFOLC_02270 or AAFOLC_08760 or AAFOLC_09880 or AAFOLC_10255 or AAFOLC_16740 or AAFOLC_20965

9. 4-aminobutyrate transaminase, EC 2.6.1.19
   4-Aminobutanoate + 2-Oxoglutarate → L-Glutamate + Succinic semialdehyde  (cytosol)
   Genes: AAFOLC_05205 or AAFOLC_10795

10. N-acetylglutamate synthase, EC 2.3.1.1
   Acetyl-CoA + L-Glutamate → N-Acetyl-L-glutamate + CoA + H+  (cytosol)
   Genes: AAFOLC_20205

11. Acetylglutamate kinase, EC 2.7.2.8
   N-Acetyl-L-glutamate + ATP → N-Acetyl-L-glutamyl 5-phosphate + ADP  (cytosol)
   Genes: AAFOLC_04295

12. N-acetyl-g-glutamyl-phosphate reductase, EC 1.2.1.38
   N-Acetyl-L-glutamate 5-semialdehyde + NADP+ + Phosphate ⇌ N-Acetyl-L-glutamyl 5-phosphate + H+ + NADPH  (cytosol)
   Genes: AAFOLC_14065

13. Acetylornithine transaminase, EC 2.6.1.11
   N2-Acetyl-L-ornithine + 2-Oxoglutarate ⇌ N-Acetyl-L-glutamate 5-semialdehyde + L-Glutamate  (cytosol)
   Genes: AAFOLC_05205 or AAFOLC_10795

14. N-acetylornithine deacetylase
   N-Acetyl-L-glutamate 5-semialdehyde + H2O → Acetate + L-Glutamate 5-semialdehyde  (cytosol)
   Genes: AAFOLC_12265 or AAFOLC_14555

15. Ornithine transaminase, EC 2.6.1.13
   2-Oxoglutarate + Ornithine ⇌ L-Glutamate 5-semialdehyde + L-Glutamate  (cytosol)
   Genes: AAFOLC_05205

16. Glutamate 5-kinase, EC 2.7.2.11
   ATP + L-Glutamate → ADP + L-Glutamate 5-phosphate  (cytosol)
   Genes: AAFOLC_01285

17. Glutamate-5-semialdehyde dehydrogenase, EC 1.2.1.41
   L-Glutamate 5-phosphate + H+ + NADPH → L-Glutamate 5-semialdehyde + NADP+ + Phosphate  (cytosol)
   Genes: AAFOLC_01275

18. Succinate-semialdehyde dehydrogenase (NAD), EC 1.2.1.16, 1.2.1.24
   H2O + NAD+ + Succinic semialdehyde → 2 H+ + NADH + Succinate  (cytosol)
   Genes: AAFOLC_10255 or AAFOLC_16925 or AAFOLC_19340 or AAFOLC_19755

19. Succinate-semialdehyde dehydrogenase (NADP), EC 1.2.1.16, 1.2.1.79
   H2O + NADP+ + Succinic semialdehyde → 2 H+ + NADPH + Succinate  (cytosol)
   Genes: AAFOLC_10255 or AAFOLC_16740 or AAFOLC_19340 or AAFOLC_19755

20. Agmatinase, EC 3.5.3.11
   Agmatine + H2O → Putrescine + Urea  (cytosol)
   Genes: AAFOLC_10950

21. Aminopeptidase (pro-gly)
   H2O + L-Prolinylglycine → Glycine + L-Proline  (cytosol)
   Genes: AAFOLC_00045 or AAFOLC_06230 or AAFOLC_18495

22. Proline dehydrogenase, EC 1.5.-.-, 1.5.99.8
   FAD + L-Proline → 1-Pyrroline-5-carboxylate + FADH2 + H+  (cytosol)
   Genes: AAFOLC_16295

23. 1-pyrroline-5-carboxylate dehydrogenase, EC 1.2.1.88, 1.5.1.12
   1-Pyrroline-5-carboxylate + 2 H2O + NAD+ → L-Glutamate + H+ + NADH  (cytosol)
   Genes: AAFOLC_16295

24. Pyrroline-5-carboxylate reductase, EC 1.5.1.2
   1-Pyrroline-5-carboxylate + 2 H+ + NADPH → NADP+ + L-Proline  (cytosol)
   Genes: AAFOLC_22230

25. Proline dehydrogenase (q8)
   L-Proline + Ubiquinone-8 → 1-Pyrroline-5-carboxylate + H+ + Ubiquinol-8  (cytosol)
   Genes: AAFOLC_16295

26. Pyrroline-5-carboxylate reductase(nadh), EC 1.5.1.2, 1.5.99.8
   1-Pyrroline-5-carboxylate + 2 H+ + NADH → NAD+ + L-Proline  (cytosol)
   Genes: AAFOLC_22230

27. PROR
   L-Proline ⇌ D-Proline  (cytosol)

28. Carbamoyl-phosphate synthase (glutamine-hydrolysing), EC 6.3.5.5
   2 ATP + L-Glutamine + H2O + Bicarbonate → 2 ADP + Carbamoyl phosphate + L-Glutamate + 2 H+ + Phosphate  (cytosol)
   Genes: AAFOLC_10040 or AAFOLC_21620 or (AAFOLC_10040 and AAFOLC_21620)

29. L hydroxyproline reductase  NAD, EC 1.5.1.12, 1.5.1.2
   L 1 Pyrroline 3 hydroxy 5 carboxylate + 2 H+ + NADH → Trans 4 Hydroxy L proline + NAD+  (cytosol)
   Genes: AAFOLC_22230

30. L hydroxyproline reductase  NADP, EC 1.5.1.12, 1.5.1.2
   L 1 Pyrroline 3 hydroxy 5 carboxylate + 2 H+ + NADPH ⇌ Trans 4 Hydroxy L proline + NADP+  (cytosol)
   Genes: AAFOLC_22230

31. Oxoarginine decarboxylase, EC 4.1.1.75
   2-Oxoarginine + H+ → CO2 + 4-Guanidinobutanal  (cytosol)

32. 4 Guanidinobutanoate, EC 1.2.1.54
   4-Guanidinobutanal + H2O + NAD+ → 4 Guanidinobutanoate + 2 H+ + NADH  (cytosol)
   Genes: AAFOLC_09880

33. 4-Guanidinobutanoate amidinohydrolase, EC 3.5.3.7
   4 Guanidinobutanoate + H2O → 4-Aminobutanoate + Urea  (cytosol)

34. L-1-pyrroline-3-hydroxy-5-carboxylate dehydrogenase, EC 1.2.1.88, 1.5.1.12
   L 1 Pyrroline 3 hydroxy 5 carboxylate + 2 H2O + NAD+ → L erythro 4 Hydroxyglutamate + H+ + NADH  (cytosol)

35. L erythro 4 Hydroxyglutamate2 oxoglutarate aminotransferase, EC 2.6.1.23
   2-Oxoglutarate + L erythro 4 Hydroxyglutamate → 4 Hydroxy 2 oxoglutarate + L-Glutamate  (cytosol)
   Genes: AAFOLC_04000 or AAFOLC_05700 or AAFOLC_09940

36. PY5CCR
   L 1 Pyrroline 3 hydroxy 5 carboxylate + NADH + 2 H+ → Trans 4 Hydroxy L proline + NAD+  (cytosol)
   Genes: AAFOLC_22230

37. PY5CCR2
   L 1 Pyrroline 3 hydroxy 5 carboxylate + NADPH + 2 H+ → Trans 4 Hydroxy L proline + NADP+  (cytosol)
   Genes: AAFOLC_22230